One subsystem of blankName (saracardoso/Metabolic_Models), a genome-scale metabolic model of Homo sapiens: 572 reactions and 55 genes (part 2 of 4).

147. 6HMSMVitr
   6'-beta-hydroxy-methyl-simvastatin-lactone form [cytosol] => 6'-beta-hydroxy-methyl-simvastatin-lactone form [endoplasmic reticulum] Closed in the default model.

148. 6OHFVSitr
   6-hydroxy-fluvastatin [cytosol] => 6-hydroxy-fluvastatin [endoplasmic reticulum] Closed in the default model.

149. 6OHFVSGLUitr
   6-hydroxy-fluvastatin-glucuronide [cytosol] => 6-hydroxy-fluvastatin-glucuronide [endoplasmic reticulum] Closed in the default model.

150. AM1ACCSitr
   AM1Ac (cyclosporine) [cytosol] => AM1Ac (cyclosporine) [endoplasmic reticulum] Closed in the default model.

151. AM1CGLCitr
   AM1c-glucuronide (cyclosporine) [cytosol] => AM1c-glucuronide (cyclosporine) [endoplasmic reticulum] Closed in the default model.

152. CARIBUPGLU_Sitr
   S-carboxy ibuprofen glucuronide [cytosol] => S-carboxy ibuprofen glucuronide [endoplasmic reticulum] Closed in the default model.

153. CRVSM31itr
   cerivastatin-M31 [cytosol] => cerivastatin-M31 [endoplasmic reticulum] Closed in the default model.

154. DEOXFVSitx
   deoxy-fluvastatin-dinor [cytosol] => deoxy-fluvastatin-dinor [peroxisome] Closed in the default model.

155. DESFVSitr
   N-desisopropyl-fluvastatin [cytosol] => N-desisopropyl-fluvastatin [endoplasmic reticulum] Closed in the default model.

156. EPOXTACitr
   31-O-Desmethyl,19-Hydroxy,37, 39-Epoxy-tacrolimus [cytosol] => 31-O-Desmethyl,19-Hydroxy,37, 39-Epoxy-tacrolimus [endoplasmic reticulum] Closed in the default model.

157. FVSTETitr
   des-isopropyl-dihydro-fluvastatin-tetranor [cytosol] => des-isopropyl-dihydro-fluvastatin-tetranor [endoplasmic reticulum] Closed in the default model.

158. glucuronidation of des-isopropyl-dihydro-fluvastatin-tetranor
   UDP-glucuronate + des-isopropyl-dihydro-fluvastatin-tetranor => H+ + UDP + des-isopropyl-dihydro-fluvastatin-tetranor-glucuronide  (endoplasmic reticulum)
   Evidence: PMID 8104114 Closed in the default model.

159. FVSTETGLUitr
   des-isopropyl-dihydro-fluvastatin-tetranor-glucuronide [cytosol] => des-isopropyl-dihydro-fluvastatin-tetranor-glucuronide [endoplasmic reticulum] Closed in the default model.

160. GLC3MEACPitr
   glucuronide-conjugate of 3-methoxy-acetaminophen [cytosol] => glucuronide-conjugate of 3-methoxy-acetaminophen [endoplasmic reticulum] Closed in the default model.

161. GTACMPitr
   glucuronide-thiomethyl-acetaminophen conjugate [cytosol] => glucuronide-thiomethyl-acetaminophen conjugate [endoplasmic reticulum] Closed in the default model.

162. LSTN1GLUCitr
   Losartan-N1-glucuronide [cytosol] => Losartan-N1-glucuronide [endoplasmic reticulum] Closed in the default model.

163. LSTNM1itr
   Losartan-M1 [cytosol] => Losartan-M1 [endoplasmic reticulum] Closed in the default model.

164. LSTNM2itr
   Losartan-M2 [cytosol] => Losartan-M2 [endoplasmic reticulum] Closed in the default model.

165. LSTNM4itr
   Losartan-M4 (glucuronide derivative) [cytosol] => Losartan-M4 (glucuronide derivative) [endoplasmic reticulum] Closed in the default model.

166. LSTNM5itr
   Losartan-M5 [cytosol] => Losartan-M5 [endoplasmic reticulum] Closed in the default model.

167. NDERSVitr
   N-desmethyl-rosuvastatin [cytosol] => N-desmethyl-rosuvastatin [endoplasmic reticulum] Closed in the default model.

168. PTVSTM3itr
   pitavastatin-M3 [cytosol] => pitavastatin-M3 [endoplasmic reticulum] Closed in the default model.

169. RSVLACitr
   rosuvastatin-5S-lactone [cytosol] => rosuvastatin-5S-lactone [endoplasmic reticulum] Closed in the default model.

170. TMDM3itr
   Torasemide-M3 [cytosol] => Torasemide-M3 [endoplasmic reticulum] Closed in the default model.

171. TMDM5itr
   Torasemide-M5 [cytosol] => Torasemide-M5 [endoplasmic reticulum] Closed in the default model.

172. TSACMGLUCitr
   thiomethyl-sulphoxide-acetaminophen-glucuronide [cytosol] => thiomethyl-sulphoxide-acetaminophen-glucuronide [endoplasmic reticulum] Closed in the default model.

173. H2O2itr
   H2O2 [endoplasmic reticulum] => H2O2 [cytosol]
   MetaNetX MNXR98640 Closed in the default model.

174. UDPRIBc
   H2O + NAD+ + UDP-glucuronate => CO2 + NADH + udp-ribose  (cytosol) Closed in the default model.

175. PAPSitr
   PAPS [endoplasmic reticulum] => PAPS [cytosol] Closed in the default model.

176. sulphation of acetaminophen in hepatocytes, EC 2.8.2.1
   PAPS + acetaminophen/paracetamol => H+ + PAP + sulphate-conjugate-acetaminophen  (cytosol)
   Genes: SULT1A1
   Evidence: PMID 2088871, 11535246, 9194521, 11215692 Closed in the default model.

177. efflux of acetaminophen-sulphate into hepatic vein
   ATP [cytosol] + H2O [cytosol] + sulphate-conjugate-acetaminophen [cytosol] => ADP [cytosol] + H+ [cytosol] + Pi [cytosol] + sulphate-conjugate-acetaminophen [extracellular]
   Genes: ABCC3 or ABCC4
   Evidence: PMID 17640958 Closed in the default model.

178. conjugation of cyclosporine with sulphate for excretion in hepatocytes
   PAPS + cyclosporine => H+ + PAP + cyclosporine-sulphate  (cytosol)
   Evidence: PMID 8361996 Closed in the default model.

179. efflux of cyclosporine-sulphate into bile
   ATP [cytosol] + H2O [cytosol] + cyclosporine-sulphate [cytosol] => ADP [cytosol] + H+ [cytosol] + Pi [cytosol] + cyclosporine-sulphate [extracellular]
   Evidence: PMID 8361996, 8595701, 3276417, 1788988 Closed in the default model.

180. efflux of cyclosporine-sulphate into hepatic vein
   cyclosporine-sulphate [cytosol] => cyclosporine-sulphate [extracellular]
   Evidence: PMID 8361996, 8595701, 3276417, 1788988 Closed in the default model.

181. sulphation of thiomethyl-acetaminophen conjugate in hepatocytes
   PAPS + thiomethyl-conjugate-acetaminophen => H+ + PAP + sulphate-conjugate of thiomethyl-acetaminophen  (cytosol)
   Evidence: PMID 1026559 Closed in the default model.

182. efflux of sulphate-thiomethyl-acetaminophen conjugate into hepatic vein
   ATP [cytosol] + H2O [cytosol] + sulphate-conjugate of thiomethyl-acetaminophen [cytosol] => ADP [cytosol] + H+ [cytosol] + Pi [cytosol] + sulphate-conjugate of thiomethyl-acetaminophen [extracellular]
   Evidence: PMID 1026559, 11215692 Closed in the default model.

183. sulphation of thiomethyl-sulphoxide-conjugate of acetaminophen in hepatocytes
   PAPS + thiomethyl-sulphoxide-conjugate-acetaminophen => H+ + PAP + thiomethyl-sulphoxide-acetaminophen-sulphate  (cytosol)
   Evidence: PMID 1026559 Closed in the default model.

184. efflux of thiomethyl-sulphoxide-acetaminophen-sulphate into hepatic vein
   ATP [cytosol] + H2O [cytosol] + thiomethyl-sulphoxide-acetaminophen-sulphate [cytosol] => ADP [cytosol] + H+ [cytosol] + Pi [cytosol] + thiomethyl-sulphoxide-acetaminophen-sulphate [extracellular]
   Evidence: PMID 1026559, 11215692 Closed in the default model.

185. oxidation of tacrolimus in hepatocytes, EC 1.14.13.-, 1.14.14.1
   H+ + NADPH + O2 + Tacrolimus => H2O + NADP+ + 12-HT or M-VI, 12-hydroxy tacrolimus  (endoplasmic reticulum)
   Genes: CYP3A5 or CYP3A4
   Evidence: PMID 16501005, 12190331, 7536652, 1382896, 17965516 Closed in the default model.

186. 12HTACRitr
   12-HT or M-VI, 12-hydroxy tacrolimus [endoplasmic reticulum] => 12-HT or M-VI, 12-hydroxy tacrolimus [cytosol] Closed in the default model.

187. efflux of 12-hydroxy tacrolimus into intestinal lumen by ABC transporter
   ATP [cytosol] + H2O [cytosol] + 12-HT or M-VI, 12-hydroxy tacrolimus [cytosol] => ADP [cytosol] + H+ [cytosol] + Pi [cytosol] + 12-HT or M-VI, 12-hydroxy tacrolimus [extracellular]
   Evidence: PMID 12190331 Closed in the default model.

188. exit of 12-hydroxy tacrolimus into portal blood
   12-HT or M-VI, 12-hydroxy tacrolimus [cytosol] => 12-HT or M-VI, 12-hydroxy tacrolimus [extracellular]
   Evidence: PMID 12676880, 8732283, 12676880 Closed in the default model.

189. demethylation of 13-O-desmethyl-tacrolimus to 13,31-O-Didesmethyl-tacrolimus in hepatocytes
   H+ + SAH + 13-O-desmethyl tacrolimus, 13-DMT or M-I => SAM + 13,31-O-Didesmethyl-tacrolimus  (endoplasmic reticulum)
   Evidence: PMID 12190331, 7536652, 17965516 Closed in the default model.

190. 13HTACRitr
   13,31-O-Didesmethyl-tacrolimus [endoplasmic reticulum] => 13,31-O-Didesmethyl-tacrolimus [cytosol] Closed in the default model.

191. efflux of 13,31-O-Didesmethyl-tacrolimus into bile
   ATP [cytosol] + H2O [cytosol] + 13,31-O-Didesmethyl-tacrolimus [cytosol] => ADP [cytosol] + H+ [cytosol] + Pi [cytosol] + 13,31-O-Didesmethyl-tacrolimus [extracellular]
   Evidence: PMID 10348790, 17965516, 12190331, 7534100 Closed in the default model.

192. exit of 13,31-O-Didesmethyl-tacrolimus into hepatic vein
   13,31-O-Didesmethyl-tacrolimus [cytosol] => 13,31-O-Didesmethyl-tacrolimus [extracellular]
   Evidence: PMID 10348790, 17965516, 12190331, 7534100 Closed in the default model.

193. demethylation of 31-O-desmethyl-tacrolimus to 13,31-O-Didesmethyl-tacrolimus in hepatocytes
   H+ + SAH + 31-DMT or M-II, 31-O-desmethyl tacrolimus => SAM + 13,31-O-Didesmethyl-tacrolimus  (endoplasmic reticulum)
   Evidence: PMID 12190331, 7536652, 17965516 Closed in the default model.

194. demthylation of tacrolimus to 13-O-desmethyl tacrolimus in hepatocytes
   H+ + SAH + Tacrolimus => SAM + 13-O-desmethyl tacrolimus, 13-DMT or M-I  (endoplasmic reticulum)
   Evidence: PMID 16501005, 12190331, 7536652, 1382896 Closed in the default model.

195. demthylation of 13-O-desmethyl tacrolimus to 13,15-O-didesmethyl tacrolimus in hepatocytes
   H+ + SAH + 13-O-desmethyl tacrolimus, 13-DMT or M-I => SAM + 13,15-O-didesmethyl tacrolimus  (endoplasmic reticulum)
   Evidence: PMID 16501005, 12190331, 7536652, 1382896 Closed in the default model.

196. 1513TACRitr
   13,15-O-didesmethyl tacrolimus [endoplasmic reticulum] => 13,15-O-didesmethyl tacrolimus [cytosol] Closed in the default model.

197. efflux of 13,15-O-didesmethyl tacrolimus into intestinal lumen by ABC transporter
   ATP [cytosol] + H2O [cytosol] + 13,15-O-didesmethyl tacrolimus [cytosol] => ADP [cytosol] + H+ [cytosol] + Pi [cytosol] + 13,15-O-didesmethyl tacrolimus [extracellular]
   Evidence: PMID 12190331 Closed in the default model.

198. exit of 13,15-O-didesmethyl tacrolimus into portal blood
   13,15-O-didesmethyl tacrolimus [cytosol] => 13,15-O-didesmethyl tacrolimus [extracellular]
   Evidence: PMID 12676880, 8732283, 12676880 Closed in the default model.

199. 13DMTitr
   13-O-desmethyl tacrolimus, 13-DMT or M-I [endoplasmic reticulum] => 13-O-desmethyl tacrolimus, 13-DMT or M-I [cytosol] Closed in the default model.

200. efflux of 13-O-desmethyl tacrolimus into intestinal lumen by ABC transporter
   ATP [cytosol] + H2O [cytosol] + 13-O-desmethyl tacrolimus, 13-DMT or M-I [cytosol] => ADP [cytosol] + H+ [cytosol] + Pi [cytosol] + 13-O-desmethyl tacrolimus, 13-DMT or M-I [extracellular]
   Evidence: PMID 12190331 Closed in the default model.

201. exit of 13-O-desmethyl tacrolimus into portal blood
   13-O-desmethyl tacrolimus, 13-DMT or M-I [cytosol] => 13-O-desmethyl tacrolimus, 13-DMT or M-I [extracellular]
   Evidence: PMID 12676880, 8732283, 12676880 Closed in the default model.

202. oxidation of 4-OH-midazolam to 1,4-Dihydroxy-midazolam in hepatocytes, EC 1.14.13.-, 1.14.14.1
   H+ + NADPH + O2 + 4-OH-midazolam => H2O + NADP+ + 1,4-Dihydroxy-midazolam  (endoplasmic reticulum)
   Genes: CYP3A5 or CYP3A4
   Evidence: PMID 8689807, 3196361, 8185679, 18256203, 17635335 Closed in the default model.

203. 14HMDZitr
   1,4-Dihydroxy-midazolam [endoplasmic reticulum] => 1,4-Dihydroxy-midazolam [cytosol] Closed in the default model.

204. efflux of 1,4-Dihydroxy-midazolam into hepatic vein
   1,4-Dihydroxy-midazolam [cytosol] => 1,4-Dihydroxy-midazolam [extracellular]
   Evidence: PMID 18256203, 7199324 Closed in the default model.

205. oxidation of 1-OH-midazolam to 1,4-Dihydroxy-midazolam in hepatocytes, EC 1.14.13.-, 1.14.14.1
   H+ + NADPH + O2 + 1'-OH-midazolam => H2O + NADP+ + 1,4-Dihydroxy-midazolam  (endoplasmic reticulum)
   Genes: CYP3A5 or CYP3A4
   Evidence: PMID 8689807, 3196361, 8185679, 18256203, 17635335 Closed in the default model.

206. demthylation of 15-O-desmethyl tacrolimus to 13,15-O-didesmethyl tacrolimus in hepatocytes
   H+ + SAH + 15-DMT or M-III, 15-O-desmethyl tacrolimus => SAM + 13,15-O-didesmethyl tacrolimus  (endoplasmic reticulum)
   Evidence: PMID 12190331, 7536652, 17965516 Closed in the default model.

207. demethylation of 15-O-desmethyl tacrolimus to 15, 31-O-Didesmethyl-tacrolimus in hepatocytes
   H+ + SAH + 15-DMT or M-III, 15-O-desmethyl tacrolimus => SAM + 15,31-O-Didesmethyl-tacrolimus  (endoplasmic reticulum)
   Evidence: PMID 12190331, 7536652, 17965516 Closed in the default model.

208. 1531TACRitr
   15,31-O-Didesmethyl-tacrolimus [endoplasmic reticulum] => 15,31-O-Didesmethyl-tacrolimus [cytosol] Closed in the default model.

209. efflux of 15, 31-O-Didesmethyl-tacrolimus into bile
   ATP [cytosol] + H2O [cytosol] + 15,31-O-Didesmethyl-tacrolimus [cytosol] => ADP [cytosol] + H+ [cytosol] + Pi [cytosol] + 15,31-O-Didesmethyl-tacrolimus [extracellular]
   Evidence: PMID 10348790, 17965516, 12190331, 7534100 Closed in the default model.

210. exit of 15, 31-O-Didesmethyl-tacrolimus into hepatic vein
   15,31-O-Didesmethyl-tacrolimus [cytosol] => 15,31-O-Didesmethyl-tacrolimus [extracellular]
   Evidence: PMID 10348790, 17965516, 12190331, 7534100 Closed in the default model.

211. demethylation of 31-O-desmethyl tacrolimus to 15, 31-O-Didesmethyl-tacrolimus in hepatocytes
   H+ + SAH + 31-DMT or M-II, 31-O-desmethyl tacrolimus => SAM + 15,31-O-Didesmethyl-tacrolimus  (endoplasmic reticulum)
   Evidence: PMID 12190331, 7536652, 17965516 Closed in the default model.

212. demethylation of tacrolimus to 15-O-desmethyl tacrolimus in hepatocytes
   H+ + SAH + Tacrolimus => SAM + 15-DMT or M-III, 15-O-desmethyl tacrolimus  (endoplasmic reticulum)
   Evidence: PMID 16501005, 12190331, 7536652, 1382896 Closed in the default model.

213. 15DMTitr
   15-DMT or M-III, 15-O-desmethyl tacrolimus [endoplasmic reticulum] => 15-DMT or M-III, 15-O-desmethyl tacrolimus [cytosol] Closed in the default model.

214. efflux of 15-O-desmethyl tacrolimus into intestinal lumen by ABC transporter
   ATP [cytosol] + H2O [cytosol] + 15-DMT or M-III, 15-O-desmethyl tacrolimus [cytosol] => ADP [cytosol] + H+ [cytosol] + Pi [cytosol] + 15-DMT or M-III, 15-O-desmethyl tacrolimus [extracellular]
   Evidence: PMID 12190331 Closed in the default model.

215. exit of 15-O-desmethyl tacrolimus into portal blood
   15-DMT or M-III, 15-O-desmethyl tacrolimus [cytosol] => 15-DMT or M-III, 15-O-desmethyl tacrolimus [extracellular]
   Evidence: PMID 12676880, 8732283, 12676880 Closed in the default model.

216. glucuronidation of 1-OH-midazolam in enterocytes
   UDP-glucuronate + 1'-OH-midazolam => H+ + UDP + 1'-OH-midazolam-glucuronide  (endoplasmic reticulum)
   Genes: UGT2B4 or UGT2B7 or UGT1A4
   Evidence: PMID 17998299 Closed in the default model.

217. 1HMDGLUCitr
   1'-OH-midazolam-glucuronide [endoplasmic reticulum] => 1'-OH-midazolam-glucuronide [cytosol] Closed in the default model.

218. oxidation of midazolam to 1-OH-midazolam in hepatocytes, EC 1.14.13.-, 1.14.14.1
   H+ + NADPH + O2 + Midazolam => H2O + NADP+ + 1'-OH-midazolam  (endoplasmic reticulum)
   Genes: CYP3A5 or CYP3A4
   Evidence: PMID 8689807, 3196361, 8185679, 18256203, 17635335 Closed in the default model.

219. 1OHMDZitr
   1'-OH-midazolam [endoplasmic reticulum] => 1'-OH-midazolam [cytosol] Closed in the default model.

220. efflux of 1-OH-midazolam into portal blood
   1'-OH-midazolam [cytosol] => 1'-OH-midazolam [extracellular]
   Evidence: PMID 17498391 Closed in the default model.

221. conversion of 2-hydroxy-atorvastatin-acid to its lactone form in hepatocytes
   ATP + 2-hydroxy-atorvastatin-acid / ortho-hydroxy-atorvastatin acid => AMP + PPi + 2-hydroxy-atorvastatin-lactone / ortho-hydroxy-atorvastatin lactone  (cytosol)
   Evidence: PMID 11038166, 14531725, 11950779 Closed in the default model.

222. conversion of 2-hydroxy-atorvastatin-lactone to its acid form in hepatocytes, EC 3.1.1.2
   H2O + 2-hydroxy-atorvastatin-lactone / ortho-hydroxy-atorvastatin lactone => H+ + 2-hydroxy-atorvastatin-acid / ortho-hydroxy-atorvastatin acid  (cytosol)
   Genes: PON3
   Evidence: PMID 11038166, 14531725, 11950779 Closed in the default model.

223. efflux of 2-hydroxy-atorvastatin-acid into bile
   ATP [cytosol] + H2O [cytosol] + 2-hydroxy-atorvastatin-acid / ortho-hydroxy-atorvastatin acid [cytosol] => ADP [cytosol] + H+ [cytosol] + Pi [cytosol] + 2-hydroxy-atorvastatin-acid / ortho-hydroxy-atorvastatin acid [extracellular]
   Genes: ABCC2 or ABCB1
   Evidence: PMID 17470524, 16258024 Closed in the default model.

224. uptake of 2-hydroxy-atorvastatin-acid into hepatocytes
   HCO3- [cytosol] + 2-hydroxy-atorvastatin-acid / ortho-hydroxy-atorvastatin acid [extracellular] => HCO3- [extracellular] + 2-hydroxy-atorvastatin-acid / ortho-hydroxy-atorvastatin acid [cytosol]
   Genes: SLCO1B1 or SLCO2B1 Closed in the default model.

225. efflux of 2-hydroxy-atorvastatin-acid into portal blood
   2-hydroxy-atorvastatin-acid / ortho-hydroxy-atorvastatin acid [cytosol] => 2-hydroxy-atorvastatin-acid / ortho-hydroxy-atorvastatin acid [extracellular]
   Evidence: PMID 14531725, 9804052, 12036392, 18720283 Closed in the default model.

226. efflux of 2-hydroxy-atorvastatin-lactone into bile
   ATP [cytosol] + H2O [cytosol] + 2-hydroxy-atorvastatin-lactone / ortho-hydroxy-atorvastatin lactone [cytosol] => ADP [cytosol] + H+ [cytosol] + Pi [cytosol] + 2-hydroxy-atorvastatin-lactone / ortho-hydroxy-atorvastatin lactone [extracellular]
   Genes: ABCC2 or ABCB1
   Evidence: PMID 17470524, 16258024 Closed in the default model.

227. uptake of 2-hydroxy-atorvastatin-lactone into hepatocytes
   HCO3- [cytosol] + 2-hydroxy-atorvastatin-lactone / ortho-hydroxy-atorvastatin lactone [extracellular] => HCO3- [extracellular] + 2-hydroxy-atorvastatin-lactone / ortho-hydroxy-atorvastatin lactone [cytosol]
   Genes: SLCO1B1 or SLCO2B1 Closed in the default model.

228. efflux of 2-hydroxy-atorvastatin-lactone into portal blood
   2-hydroxy-atorvastatin-lactone / ortho-hydroxy-atorvastatin lactone [cytosol] => 2-hydroxy-atorvastatin-lactone / ortho-hydroxy-atorvastatin lactone [extracellular]
   Evidence: PMID 14531725, 9804052, 12036392, 18720283 Closed in the default model.

229. glucuronidation of 2-hydroxy-atorvastatin-acid in hepatocytes, EC 2.4.1.17
   UDP-glucuronate + 2-hydroxy-atorvastatin-acid / ortho-hydroxy-atorvastatin acid => UDP + 2-hydroxy-atorvastatin-acyl-glucuronide  (endoplasmic reticulum)
   Genes: UGT1A3 or UGT1A4
   Evidence: PMID 17470524, 16258024 Closed in the default model.

230. 2HATVACIDGLUCitr
   2-hydroxy-atorvastatin-acyl-glucuronide [endoplasmic reticulum] => 2-hydroxy-atorvastatin-acyl-glucuronide [cytosol] Closed in the default model.

231. efflux of 2-hydroxy-atorvastatin-acyl-glucuronide into bile
   ATP [cytosol] + H2O [cytosol] + 2-hydroxy-atorvastatin-acyl-glucuronide [cytosol] => ADP [cytosol] + H+ [cytosol] + Pi [cytosol] + 2-hydroxy-atorvastatin-acyl-glucuronide [extracellular]
   Genes: ABCC2 or ABCB1
   Evidence: PMID 17470524, 16258024 Closed in the default model.

232. oxidation of atorvastatin acid to 2-hydroxy-atorvastatin-acid in hepatocytes, EC 1.14.13.-, 1.14.14.1
   H+ + NADPH + O2 + atorvastatin-acid => H2O + NADP+ + 2-hydroxy-atorvastatin-acid / ortho-hydroxy-atorvastatin acid  (endoplasmic reticulum)
   Genes: CYP3A5 or CYP2C8 or CYP3A4
   Evidence: PMID 14531725, 9804052, 12036392, 15998357, 16388406, 18720283 Closed in the default model.

233. 2HATVACIDitr
   2-hydroxy-atorvastatin-acid / ortho-hydroxy-atorvastatin acid [endoplasmic reticulum] => 2-hydroxy-atorvastatin-acid / ortho-hydroxy-atorvastatin acid [cytosol] Closed in the default model.

234. glucuronidation of 2-hydroxy-atorvastatin-lactone in hepatocytes, EC 2.4.1.17
   UDP-glucuronate + 2-hydroxy-atorvastatin-lactone / ortho-hydroxy-atorvastatin lactone => H+ + UDP + 2-hydroxy-atorvastatin-lactone-glucuronide  (endoplasmic reticulum)
   Genes: UGT1A3 or UGT1A4
   Evidence: PMID 17470524, 16258024 Closed in the default model.

235. 2HATVLACGLUCitr
   2-hydroxy-atorvastatin-lactone-glucuronide [endoplasmic reticulum] => 2-hydroxy-atorvastatin-lactone-glucuronide [cytosol] Closed in the default model.

236. efflux of 2-hydroxy-atorvastatin-lactone-glucuronide into bile
   ATP [cytosol] + H2O [cytosol] + 2-hydroxy-atorvastatin-lactone-glucuronide [cytosol] => ADP [cytosol] + H+ [cytosol] + Pi [cytosol] + 2-hydroxy-atorvastatin-lactone-glucuronide [extracellular]
   Genes: ABCC2 or ABCB1
   Evidence: PMID 17470524, 16258024 Closed in the default model.

237. oxidation of atorvastatin lactone to 2-hydroxy-atorvastatin-lactone in hepatocytes, EC 1.14.13.-, 1.14.14.1
   H+ + NADPH + O2 + atorvastatin-lactone => H2O + NADP+ + 2-hydroxy-atorvastatin-lactone / ortho-hydroxy-atorvastatin lactone  (endoplasmic reticulum)
   Genes: CYP3A5 or CYP3A4
   Evidence: PMID 14531725, 9804052, 12036392, 15998357, 16388406, 18720283 Closed in the default model.

238. demethylation of tacrolimus to 31-O-desmethyl tacrolimus in hepatocytes
   H+ + SAH + Tacrolimus => SAM + 31-DMT or M-II, 31-O-desmethyl tacrolimus  (endoplasmic reticulum)
   Evidence: PMID 16501005, 12190331, 7536652, 1382896 Closed in the default model.

239. 31DMTitr
   31-DMT or M-II, 31-O-desmethyl tacrolimus [endoplasmic reticulum] => 31-DMT or M-II, 31-O-desmethyl tacrolimus [cytosol] Closed in the default model.

240. efflux of 31-O-desmethyl tacrolimus into intestinal lumen by ABC transporter
   ATP [cytosol] + H2O [cytosol] + 31-DMT or M-II, 31-O-desmethyl tacrolimus [cytosol] => ADP [cytosol] + H+ [cytosol] + Pi [cytosol] + 31-DMT or M-II, 31-O-desmethyl tacrolimus [extracellular]
   Evidence: PMID 12190331 Closed in the default model.

241. exit of 31-O-desmethyl tacrolimus into portal blood
   31-DMT or M-II, 31-O-desmethyl tacrolimus [cytosol] => 31-DMT or M-II, 31-O-desmethyl tacrolimus [extracellular]
   Evidence: PMID 12676880, 8732283, 12676880 Closed in the default model.

242. conversion of pravastatin to 3-alpha-5-beta-dihydroxy pravastatin in entercoytes, EC 1.14.13.-
   H+ + 2 NADPH + 2 O2 + pravastatin => 2 H2O + 2 NADP+ + 3'-alpha,5'beta-dihydroxy-pravastatin / 3'-alpha5'beta6'beta-trihydroxy pravastatin  (endoplasmic reticulum)
   Genes: CYP3A4
   Evidence: PMID 9929499, 1680649, 9804052, 11192473 Closed in the default model.

243. 35DHPVSitr
   3'-alpha,5'beta-dihydroxy-pravastatin / 3'-alpha5'beta6'beta-trihydroxy pravastatin [endoplasmic reticulum] => 3'-alpha,5'beta-dihydroxy-pravastatin / 3'-alpha5'beta6'beta-trihydroxy pravastatin [cytosol] Closed in the default model.

244. 3-alpha-5-beta-dihydroxy pravastatin exit into portal blood
   3'-alpha,5'beta-dihydroxy-pravastatin / 3'-alpha5'beta6'beta-trihydroxy pravastatin [cytosol] => 3'-alpha,5'beta-dihydroxy-pravastatin / 3'-alpha5'beta6'beta-trihydroxy pravastatin [extracellular]
   Evidence: PMID 11192473 Closed in the default model.

245. uptake of 3-alpha-5-beta-dihydroxy pravastatin by hepatocytes
   HCO3- [cytosol] + 3'-alpha,5'beta-dihydroxy-pravastatin / 3'-alpha5'beta6'beta-trihydroxy pravastatin [extracellular] => HCO3- [extracellular] + 3'-alpha,5'beta-dihydroxy-pravastatin / 3'-alpha5'beta6'beta-trihydroxy pravastatin [cytosol]
   Genes: SLCO1B1 or SLCO2B1
   Evidence: PMID 17177112 Closed in the default model.

246. formation of 3,5-dihydrodoil simvastatin, EC 1.14.13.-, 1.14.14.1
   H+ + NADPH + O2 + simvastatin lactone form => NADP+ + 3',5'-dihydrodiol-simvastatin-lactone form  (endoplasmic reticulum)
   Genes: CYP2D6 or CYP3A5 or CYP2C8 or CYP3A4
   Evidence: PMID 9321523 Closed in the default model.

247. 35DSMVitr
   3',5'-dihydrodiol-simvastatin-lactone form [endoplasmic reticulum] => 3',5'-dihydrodiol-simvastatin-lactone form [cytosol] Closed in the default model.

248. efflux of 3,5-dihydrodiol-simvastatin-lactone form into bile
   ATP [cytosol] + H2O [cytosol] + 3',5'-dihydrodiol-simvastatin-lactone form [cytosol] => ADP [cytosol] + H+ [cytosol] + Pi [cytosol] + 3',5'-dihydrodiol-simvastatin-lactone form [extracellular] Closed in the default model.

249. conversion of 3-hydroxy-lovastatin lactone to acid form, EC 3.1.1.2
   H2O + 3''-hydroxy-lovastatin lactone form => H+ + 3''-hydroxy-lovastatin acid form  (cytosol)
   Genes: PON3
   Evidence: PMID 1929403 Closed in the default model.

250. release of 3-hydroxy-lovastatin acid form into bile
   ATP [cytosol] + H2O [cytosol] + 3''-hydroxy-lovastatin acid form [cytosol] => ADP [cytosol] + H+ [cytosol] + Pi [cytosol] + 3''-hydroxy-lovastatin acid form [extracellular]
   Evidence: PMID 1929403 Closed in the default model.

251. oxidation of pravastatin to 3-hydroxy pravastatin in hepatocytes, EC 1.14.13.-, 1.14.13.30
   H+ + NADPH + O2 + pravastatin => H2O + NADP+ + 3'-S-hydroxy-pravastatin  (endoplasmic reticulum)
   Genes: CYP3A4 or CYP4F2 or CYP4F3
   Evidence: PMID 9929499, 1680649, 9804052, 11192473 Closed in the default model.

252. 3HPVSitr
   3'-S-hydroxy-pravastatin [endoplasmic reticulum] => 3'-S-hydroxy-pravastatin [cytosol] Closed in the default model.

253. efflux of 3-S-hydroxy-pravastatin into bile
   ATP [cytosol] + H2O [cytosol] + 3'-S-hydroxy-pravastatin [cytosol] => ADP [cytosol] + H+ [cytosol] + Pi [cytosol] + 3'-S-hydroxy-pravastatin [extracellular]
   Genes: ABCC2 or ABCB11 or ABCG2
   Evidence: PMID 16714062, 17177112 Closed in the default model.

254. 3-hydroxy pravastatin exit into portal blood
   3'-S-hydroxy-pravastatin [cytosol] <=> 3'-S-hydroxy-pravastatin [extracellular]
   Evidence: PMID 11192473

255. uptake of 3-hydroxy pravastatin by hepatocytes
   HCO3- [cytosol] + 3'-S-hydroxy-pravastatin [extracellular] => HCO3- [extracellular] + 3'-S-hydroxy-pravastatin [cytosol]
   Genes: SLCO1B1 or SLCO2B1
   Evidence: PMID 17177112 Closed in the default model.

256. 3HPVSCOAhc
   ATP + CoA + 3'-S-hydroxy-pravastatin => AMP + PPi + 3'-S-hydroxy-pravastatin-CoA  (cytosol)

257. conversion of 3-hydroxy simvastatin lactone to acid form, EC 3.1.1.2
   H2O + 3'-hydroxy-simvastatin-lactone form => H+ + 3'-hydroxy-simvastatin-acid form  (cytosol)
   Genes: PON3
   Evidence: PMID 1976071, 9321523 Closed in the default model.

258. efflux of 3-hydroxy-simvastatin-acid form into bile
   ATP [cytosol] + H2O [cytosol] + 3'-hydroxy-simvastatin-acid form [cytosol] => ADP [cytosol] + H+ [cytosol] + Pi [cytosol] + 3'-hydroxy-simvastatin-acid form [extracellular] Closed in the default model.

259. acid catalyzed rearrangement of 6-beta-hydroxy-simvastatin to 3-hydroxy simvastatin, EC 1.14.13.-, 1.14.14.1
   6'-beta-hydroxy simvastatin lactone => 3'-hydroxy-simvastatin-lactone form  (endoplasmic reticulum)
   Genes: CYP2D6 or CYP3A5 or CYP2C8 or CYP3A4
   Evidence: PMID 9321523, 9804052, 1976071, 1971563, 15998357, 9217719, 16388406 Closed in the default model.

260. 3HSMVitr
   3'-hydroxy-simvastatin-lactone form [endoplasmic reticulum] => 3'-hydroxy-simvastatin-lactone form [cytosol] Closed in the default model.

261. isomerization of pravastatin to 3-alpha-iso-pravastatin in hepatocytes
   pravastatin => 3-alpha-iso-pravastatin  (cytosol)
   Evidence: PMID 9929499, 1680649, 11192473, 9804052 Closed in the default model.

262. oxidation of acetaminophen to 3-OH-acetaminophen in hepatocytes, EC 1.14.13.-
   H+ + NADPH + O2 + acetaminophen/paracetamol => H2O + NADP+ + 3-hydroxy-acetaminophen  (endoplasmic reticulum)
   Genes: CYP2E1 or CYP2A6
   Evidence: PMID 11095574 Closed in the default model.

263. excretion of 4-beta-OH-gliclazide into bile
   ATP [cytosol] + H2O [cytosol] + 4-beta-OH-gliclazide [cytosol] => ADP [cytosol] + H+ [cytosol] + Pi [cytosol] + 4-beta-OH-gliclazide [extracellular]
   Evidence: PMID 1794262 Closed in the default model.

264. oxidation of gliclazide to 4-beta-OH-gliclazide in hepatocytes
   H+ + NADPH + O2 + Gliclazide => H2O + NADP+ + 4-beta-OH-gliclazide  (endoplasmic reticulum)
   Evidence: PMID 18204476, 1794262, 17517049, 8825191, 3984386 Closed in the default model.

265. 4BHGLZitr
   4-beta-OH-gliclazide [endoplasmic reticulum] => 4-beta-OH-gliclazide [cytosol] Closed in the default model.

266. excretion of 4-beta-OH-gliclazide into hepatic vein
   4-beta-OH-gliclazide [cytosol] => 4-beta-OH-gliclazide [extracellular]
   Evidence: PMID 8825191 Closed in the default model.

267. oxidation of atorvastatin acid to 4-hydroxy-atorvastatin-acid in hepatocytes, EC 1.14.13.-, 1.14.14.1
   H+ + NADPH + O2 + atorvastatin-acid => H2O + NADP+ + 4-hydroxy-atorvastatin-acid / para-hydroxy-atorvastatin acid  (endoplasmic reticulum)
   Genes: CYP3A5 or CYP2C8 or CYP3A4
   Evidence: PMID 14531725, 9804052, 12036392, 15998357, 16388406, 18720283 Closed in the default model.

268. 4HATVACIDitr
   4-hydroxy-atorvastatin-acid / para-hydroxy-atorvastatin acid [endoplasmic reticulum] => 4-hydroxy-atorvastatin-acid / para-hydroxy-atorvastatin acid [cytosol] Closed in the default model.

269. efflux of 4-hydroxy-atorvastatin-acid into bile
   ATP [cytosol] + H2O [cytosol] + 4-hydroxy-atorvastatin-acid / para-hydroxy-atorvastatin acid [cytosol] => ADP [cytosol] + H+ [cytosol] + Pi [cytosol] + 4-hydroxy-atorvastatin-acid / para-hydroxy-atorvastatin acid [extracellular]
   Genes: ABCC2 or ABCB1
   Evidence: PMID 17470524, 16258024 Closed in the default model.

270. uptake of 4-hydroxy-atorvastatin-acid into hepatocytes
   HCO3- [cytosol] + 4-hydroxy-atorvastatin-acid / para-hydroxy-atorvastatin acid [extracellular] => HCO3- [extracellular] + 4-hydroxy-atorvastatin-acid / para-hydroxy-atorvastatin acid [cytosol]
   Genes: SLCO1B1 or SLCO2B1 Closed in the default model.

271. efflux of 4-hydroxy-atorvastatin-acid into portal blood
   4-hydroxy-atorvastatin-acid / para-hydroxy-atorvastatin acid [cytosol] => 4-hydroxy-atorvastatin-acid / para-hydroxy-atorvastatin acid [extracellular]
   Evidence: PMID 14531725, 9804052, 12036392, 18720283 Closed in the default model.

272. conversion of 4-hydroxy-atorvastatin-lactone to its acid form in hepatocytes
   ATP + 4-hydroxy-atorvastatin-acid / para-hydroxy-atorvastatin acid => AMP + PPi + 4-hydroxy-atorvastatin-lactone / para-hydroxy-atorvastatin lactone  (cytosol)
   Evidence: PMID 11038166, 14531725, 11950779 Closed in the default model.

273. conversion of 4-hydroxy-atorvastatin-lactone to its acid form in hepatocytes, EC 3.1.1.2
   H2O + 4-hydroxy-atorvastatin-lactone / para-hydroxy-atorvastatin lactone => H+ + 4-hydroxy-atorvastatin-acid / para-hydroxy-atorvastatin acid  (cytosol)
   Genes: PON3
   Evidence: PMID 11038166, 14531725, 11950779 Closed in the default model.

274. efflux of 4-hydroxy-atorvastatin-lactone into bile
   ATP [cytosol] + H2O [cytosol] + 4-hydroxy-atorvastatin-lactone / para-hydroxy-atorvastatin lactone [cytosol] => ADP [cytosol] + H+ [cytosol] + Pi [cytosol] + 4-hydroxy-atorvastatin-lactone / para-hydroxy-atorvastatin lactone [extracellular]
   Genes: ABCC2 or ABCB1
   Evidence: PMID 17470524, 16258024 Closed in the default model.

275. uptake of 4-hydroxy-atorvastatin-lactone into hepatocytes
   HCO3- [cytosol] + 4-hydroxy-atorvastatin-lactone / para-hydroxy-atorvastatin lactone [extracellular] => HCO3- [extracellular] + 4-hydroxy-atorvastatin-lactone / para-hydroxy-atorvastatin lactone [cytosol]
   Genes: SLCO1B1 or SLCO2B1 Closed in the default model.

276. efflux of 4-hydroxy-atorvastatin-lactone into portal blood
   4-hydroxy-atorvastatin-lactone / para-hydroxy-atorvastatin lactone [cytosol] => 4-hydroxy-atorvastatin-lactone / para-hydroxy-atorvastatin lactone [extracellular]
   Evidence: PMID 14531725, 9804052, 12036392, 18720283 Closed in the default model.

277. oxidation of atorvastatin lactone to 4-hydroxy-atorvastatin-lactone in hepatocytes, EC 1.14.13.-, 1.14.14.1
   H+ + NADPH + O2 + atorvastatin-lactone => H2O + NADP+ + 4-hydroxy-atorvastatin-lactone / para-hydroxy-atorvastatin lactone  (endoplasmic reticulum)
   Genes: CYP3A5 or CYP3A4
   Evidence: PMID 14531725, 9804052, 12036392, 15998357, 16388406, 18720283 Closed in the default model.

278. 4HATVLACitr
   4-hydroxy-atorvastatin-lactone / para-hydroxy-atorvastatin lactone [endoplasmic reticulum] => 4-hydroxy-atorvastatin-lactone / para-hydroxy-atorvastatin lactone [cytosol] Closed in the default model.

279. efflux of 4-OH-midazolam-glucuronide into hepatic vein
   4-OH-midazolam-glucuronide [cytosol] => 4-OH-midazolam-glucuronide [extracellular]
   Evidence: PMID 18256203, 7199324 Closed in the default model.

280. glucuronidation of 4-OH-midazolam in enterocytes
   UDP-glucuronate + 4-OH-midazolam => H+ + UDP + 4-OH-midazolam-glucuronide  (endoplasmic reticulum)
   Genes: UGT2B4 or UGT2B7 or UGT1A4
   Evidence: PMID 8689807, 3196361, 8185679, 18256203, 17998299 Closed in the default model.

Subsystem: Drug metabolism